Retinol metabolism in Homo sapiens
Subsystem of blankName (saracardoso/Metabolic_Models), a genome-scale metabolic model of Homo sapiens. It holds 63 reactions and 99 genes.

1. MAR06632, EC 1.1.1.300
   NADP+ + retinol => H+ + NADPH + retinal  (endoplasmic reticulum)
   Genes: RDH11 or DHRS9 or RDH8 or RDH10 or RDH12 or DHRS3

2. MAR06647, EC 1.2.1.36
   H2O + NAD+ + retinal => 2 H+ + NADH + retinoate  (endoplasmic reticulum)
   Genes: ALDH1A2 or ALDH1A1 Closed in the default model.

3. MAR06658, EC 1.14.14.1
   H+ + NADPH + O2 + retinoate => 18-hydroxy-all-trans-retinoate + H2O + NADP+  (endoplasmic reticulum)
   Genes: CYP3A43 or CYP2D6 or CYP3A5 or CYP2C18 or CYP2E1 or CYP2J2 or CYP19A1 or CYP1B1 or CYP2C9 or CYP2C8 or CYP1A1 or CYP1A2 or CYP4B1 or CYP2U1 or CYP3A4 or CYP3A7 or CYP2C19 or CYP2S1 or CYP4F11 or CYP4Z1 or CYP4F12 or CYP4X1 or CYP4F8 or CYP2B6 or CYP2F1 or CYP2A13 or CYP2A7 or CYP2A6
   Evidence: PMID 12091498, 10823918

4. MAR06660
   9-cis-retinoate <=> retinoate  (endoplasmic reticulum)
   Evidence: PMID 9647871

5. MAR06701, EC 1.14.-.-
   H+ + NADPH + O2 + retinoate => 4-hydroxy-all-trans-retinoate + H2O + NADP+  (endoplasmic reticulum)
   Genes: CYP26A1

6. MAR06703, EC 1.14.-.-
   4-hydroxy-all-trans-retinoate + H+ + NADPH + O2 => 4-oxo-all-trans-retinoate + 2 H2O + NADP+  (endoplasmic reticulum)
   Genes: CYP26B1

7. MAR08713, EC 2.4.1.17
   retinoate + UDP-glucuronate => retinoyl-glucuronide + UDP  (endoplasmic reticulum)
   Genes: UGT1A1 or UGT1A8 or UGT1A10

8. MAR06649, EC 1.14.14.1
   H+ + NADPH + O2 + retinal => 4-OH-retinal + H2O + NADP+  (endoplasmic reticulum)
   Genes: CYP1A2
   Evidence: PMID 9647871

9. MAR06650
   retinal => 9-cis-retinal  (endoplasmic reticulum)
   Genes: RBP2 or RBP1
   Evidence: PMID 9647871

10. MAR06652, EC 1.2.1.36
   9-cis-retinal + H2O + NAD+ => 9-cis-retinoate + 2 H+ + NADH  (endoplasmic reticulum)
   Genes: ALDH1A2 or ALDH1A1
   Evidence: PMID 11007799, 11279029, 10559215 Closed in the default model.

11. MAR06665, EC 1.14.-.-
   9-cis-retinoate + NADPH + O2 => 4-oxo-9-cis-retinoate + H+ + H2O + NADP+  (endoplasmic reticulum)
   Genes: CYP26B1
   Evidence: PMID 12091498, 10823918

12. MAR06669, EC 2.4.1.17
   4-oxo-9-cis-retinoate + UDP-glucuronate => 4-oxo-9-cis-retinoyl-beta-glucuronide + UDP  (endoplasmic reticulum)
   Genes: UGT2B10 or UGT2A3 or UGT2B28 or UGT3A1 or UGT2B4 or UGT1A6 or UGT3A2 or UGT2B7 or UGT2A1 or UGT2B15 or UGT2B17 or UGT2B11 or UGT1A5 or UGT1A9 or UGT1A1 or UGT1A8 or UGT1A10 or UGT1A3 or UGT1A7 or UGT1A4
   Evidence: PMID 8295481

13. MAR06654, EC 1.14.14.1
   9-cis-retinal + H+ + NADPH + O2 => 4-OH-9-cis-retinal + H2O + NADP+  (endoplasmic reticulum)
   Genes: CYP1A2
   Evidence: PMID 9647871

14. MAR06656, EC 1.14.14.1
   4-OH-9-cis-retinal + H+ + NADPH + O2 => 4-oxo-9-cis-retinal + 2 H2O + NADP+  (endoplasmic reticulum)
   Genes: CYP1A2

15. MAR06673
   13-cis-retinal <=> retinal  (endoplasmic reticulum)
   Evidence: PMID 9647871

16. MAR06633, EC 1.1.1.1, 1.1.1.105
   NAD+ + retinol => H+ + NADH + retinal  (endoplasmic reticulum)
   Genes: HSD17B6 or RDH5 or ADHFE1 or SDR16C5 or ADH6 or ADH1A or ADH7 or ADH1B or ADH5 or ADH4 or ADH1C Closed in the default model.

17. MAR06636, EC 3.1.1.1, 3.1.1.3
   H2O + retinyl-ester => H+ + retinol + fatty acid pool  (cytosol)
   Genes: PNPLA4 or LIPE or PNPLA3 or LIPG or AADAC or DAGLA or RBP4 or CES5A or DAGLB or LIPC or CEL or CES3 or CES2 or PNLIP or PNPLA2 or LIPF or PNLIPRP1 or CES1 or PNLIPRP3 or PNLIPRP2 Closed in the default model.

18. MAR06630, EC 1.1.1.300
   NADP+ + retinol => H+ + NADPH + retinal  (cytosol)
   Genes: RDH11 or DHRS9 or RDH8 or RDH10 or RDH12 or DHRS3 Closed in the default model.

19. MAR06646, EC 1.2.1.36
   H2O + NAD+ + retinal => 2 H+ + NADH + retinoate  (cytosol)
   Genes: ALDH1A2 or ALDH1A1 Closed in the default model.

20. MAR06657, EC 1.14.14.1
   H+ + NADPH + O2 + retinoate => 18-hydroxy-all-trans-retinoate + H2O + NADP+  (cytosol)
   Genes: CYP3A43 or CYP2D6 or CYP3A5 or CYP2C18 or CYP2E1 or CYP2J2 or CYP19A1 or CYP1B1 or CYP2C9 or CYP2C8 or CYP1A1 or CYP1A2 or CYP4B1 or CYP2U1 or CYP3A4 or CYP3A7 or CYP2C19 or CYP2S1 or CYP4F11 or CYP4Z1 or CYP4F12 or CYP4X1 or CYP4F8 or CYP2B6 or CYP2F1 or CYP2A13 or CYP2A7 or CYP2A6
   Evidence: PMID 12091498, 10823918

21. MAR06661
   13-cis-retinoate <=> retinoate  (cytosol)
   Genes: GSTM1
   Evidence: PMID 9647871

22. MAR06700, EC 1.14.-.-
   H+ + NADPH + O2 + retinoate => 4-hydroxy-all-trans-retinoate + H2O + NADP+  (cytosol)
   Genes: CYP26A1

23. MAR06702, EC 1.14.-.-
   4-hydroxy-all-trans-retinoate + H+ + NADPH + O2 => 4-oxo-all-trans-retinoate + 2 H2O + NADP+  (cytosol)
   Genes: CYP26B1

24. MAR08698
   2 H+ + NADPH + retinoate => H2O + NADP+ + retinal  (cytosol) Closed in the default model.

25. MAR06648, EC 1.14.14.1
   H+ + NADPH + O2 + retinal => 4-OH-retinal + H2O + NADP+  (cytosol)
   Genes: CYP1A2
   Evidence: PMID 9647871

26. MAR06651
   retinal => 11-cis-retinal  (cytosol)
   Genes: RBP2 or RBP1 Closed in the default model.

27. MAR06638, EC 1.1.1.105
   11-cis-retinal + H+ + NADH => 11-cis-retinol + NAD+  (cytosol)
   Genes: HSD17B6 or RDH5 or RDH16 or RLBP1 or DHRS4 or SDR16C5 or DHRS4L2 or RBP3 Closed in the default model.

28. MAR08711
   11-cis-retinol <=> retinol  (cytosol)

29. MAR06631, EC 1.1.1.1, 1.1.1.105
   NAD+ + retinol => H+ + NADH + retinal  (cytosol)
   Genes: HSD17B6 or RDH5 or ADHFE1 or SDR16C5 or ADH6 or ADH1A or ADH7 or ADH1B or ADH5 or ADH4 or ADH1C Closed in the default model.

30. MAR06690
   APE + H+ + H2O <=> PE-LD pool + retinal  (cytosol)

31. MAR06691
   A2PE-H2 + H2O <=> APE + H+ + retinal  (cytosol)

32. MAR08702
   9-cis-retinal <=> retinal  (cytosol)

33. MAR06634, EC 1.14.-.-
   NADPH + O2 + retinol => 4-oxoretinol + H+ + H2O + NADP+  (cytosol)
   Genes: CYP26A1

34. MAR06641, EC 1.14.-.-
   H+ + NADPH + O2 + retinol => 4-hydroxyvitamin A1 + H2O + NADP+  (cytosol)
   Genes: CYP26B1
   Evidence: PMID 9581846

35. MAR06643
   retinol => 9-cis-retinol  (cytosol)
   Genes: RBP2 or RBP1

36. MAR06645
   retinol => 13-cis-retinol  (cytosol)
   Genes: RBP2 or RBP1 Closed in the default model.

37. MAR08709, EC 1.1.1.105
   11-cis-retinal + H+ + NADPH => 11-cis-retinol + NADP+  (cytosol)
   Genes: HSD17B6 or RDH5 or RDH16 or RLBP1 or DHRS4 or SDR16C5 or DHRS4L2 or RBP3 Closed in the default model.

38. MAR08700
   H+ + NADPH + O2 + retinoate => 4-hydroxyretinoic acid + H2O + NADP+  (cytosol)
   Genes: CYP2J2 or CYP2C9 or CYP2C8 Closed in the default model.

39. MAR06637, EC 3.1.1.64
   H2O + retinyl-ester => 11-cis-retinol + H+ + fatty acid pool  (cytosol)
   Genes: RPE65 Closed in the default model.

40. MAR06642, EC 1.14.-.-
   H+ + NADPH + O2 + retinol => 4-hydroxyvitamin A1 + H2O + NADP+  (endoplasmic reticulum)
   Genes: CYP26B1
   Evidence: PMID 9581846

41. MAR06644, EC 1.1.1.105
   9-cis-retinal + H+ + NADH => 9-cis-retinol + NAD+  (cytosol)
   Genes: HSD17B6 or RDH5 or RDH16 or RLBP1 or DHRS4 or SDR16C5 or DHRS4L2 or RBP3 Closed in the default model.

42. MAR06653, EC 1.14.14.1
   9-cis-retinal + H+ + NADPH + O2 => 4-OH-9-cis-retinal + H2O + NADP+  (cytosol)
   Genes: CYP1A2
   Evidence: PMID 9647871

43. MAR06655, EC 1.14.14.1
   4-OH-9-cis-retinal + H+ + NADPH + O2 => 4-oxo-9-cis-retinal + 2 H2O + NADP+  (cytosol)
   Genes: CYP1A2

44. MAR06659
   9-cis-retinoate => retinoate  (cytosol)
   Evidence: PMID 9647871 Closed in the default model.

45. MAR06664, EC 1.14.-.-
   9-cis-retinoate + NADPH + O2 => 4-oxo-9-cis-retinoate + H+ + H2O + NADP+  (cytosol)
   Genes: CYP26B1
   Evidence: PMID 12091498, 10823918

46. MAR06668, EC 2.4.1.17
   4-oxo-9-cis-retinoate + UDP-glucuronate <=> 4-oxo-9-cis-retinoyl-beta-glucuronide + UDP  (cytosol)
   Genes: UGT2B10 or UGT2A3 or UGT2B28 or UGT3A1 or UGT2B4 or UGT1A6 or UGT3A2 or UGT2B7 or UGT2A1 or UGT2B15 or UGT2B17 or UGT2B11 or UGT1A5 or UGT1A9 or UGT1A1 or UGT1A8 or UGT1A10 or UGT1A3 or UGT1A7 or UGT1A4
   Evidence: PMID 8295481

47. MAR06672
   13-cis-retinal => retinal  (cytosol)
   Evidence: PMID 9647871 Closed in the default model.

48. MAR06674, EC 1.2.1.36
   13-cis-retinal + H2O + NAD+ => 2 H+ + NADH + retinoate  (endoplasmic reticulum)
   Genes: ALDH1A2 or ALDH1A1
   Evidence: PMID 10559215 Closed in the default model.

49. MAR06675, EC 1.2.1.36
   13-cis-retinal + H2O + NAD+ => 13-cis-retinoate + 2 H+ + NADH  (cytosol)
   Genes: ALDH1A2 or ALDH1A1
   Evidence: PMID 10559215, 11007799 Closed in the default model.

50. MAR06679, EC 2.4.1.17
   13-cis-retinoate + UDP-glucuronate => 13-cis-retinoyl-glucuronide + UDP  (cytosol)
   Genes: UGT2B10 or UGT2A3 or UGT2B28 or UGT3A1 or UGT2B4 or UGT1A6 or UGT3A2 or UGT2B7 or UGT2A1 or UGT2B15 or UGT2B17 or UGT2B11 or UGT1A5 or UGT1A9 or UGT1A1 or UGT1A8 or UGT1A10 or UGT1A3 or UGT1A7 or UGT1A4
   Evidence: PMID 10702251

51. MAR06687, EC 1.14.-.-
   13-cis-retinoate + H+ + NADPH + O2 => 5,8-epoxy-13-cis-retinoate + H2O + NADP+  (cytosol)
   Genes: CYP26B1
   Evidence: PMID 11221542

52. MAR08699
   13-cis-retinal + H2O + NADP+ <=> 13-cis-retinoate + 2 H+ + NADPH  (cytosol)

53. MAR06676, EC 1.2.1.36
   13-cis-retinal + H2O + NAD+ => 13-cis-retinoate + 2 H+ + NADH  (endoplasmic reticulum)
   Genes: ALDH1A2 or ALDH1A1
   Evidence: PMID 10559215, 11007799 Closed in the default model.

54. MAR06662
   13-cis-retinoate => retinoate  (endoplasmic reticulum)
   Evidence: PMID 9647871 Closed in the default model.

55. MAR06680, EC 2.4.1.17
   13-cis-retinoate + UDP-glucuronate => 13-cis-retinoyl-beta-D-glucuronide + UDP  (endoplasmic reticulum)
   Genes: UGT2B10 or UGT2A3 or UGT2B28 or UGT3A1 or UGT2B4 or UGT1A6 or UGT3A2 or UGT2B7 or UGT2A1 or UGT2B15 or UGT2B17 or UGT2B11 or UGT1A5 or UGT1A9 or UGT1A1 or UGT1A8 or UGT1A10 or UGT1A3 or UGT1A7 or UGT1A4
   Evidence: PMID 10702251

56. MAR06682, EC 1.14.-.-
   13-cis-retinoate + H+ + NADPH + O2 => 4-oxo-13-cis-retinoate + H2O + NADP+  (endoplasmic reticulum)
   Genes: CYP26B1
   Evidence: PMID 12091498, 10823918

57. MAR08717, EC 2.4.1.17
   13-cis-retinoate + UDP-glucuronate => 13-cis-retinoyl-glucuronide + UDP  (endoplasmic reticulum)
   Genes: UGT1A1 or UGT1A8 or UGT1A10 Closed in the default model.

58. MAR06677, EC 1.14.-.-
   13-cis-retinal + H+ + NADPH + O2 => 4-OH-13-cis-retinal + H2O + NADP+  (cytosol)
   Genes: CYP26A1
   Evidence: PMID 9647871

59. MAR06678, EC 1.14.-.-
   13-cis-retinal + H+ + NADPH + O2 => 4-OH-13-cis-retinal + H2O + NADP+  (endoplasmic reticulum)
   Genes: CYP26A1
   Evidence: PMID 9647871

60. MAR06692
   A2PE-H2 + FAD <=> A2PE + FADH2  (cytosol)

61. MAR06693
   A2PE + H2O <=> H+ + N-retinylidene-N-retinylethanolamine + phosphatidate-LD-PE pool  (cytosol)

62. MAR08697, EC 3.1.6.14
   beta-carotene + O2 => 2 retinal  (cytosol)
   Genes: BCO1

63. MAR08710, EC 1.1.1.315
   13-cis-retinal + H+ + NADH => 13-cis-retinol + NAD+  (cytosol)
   Genes: RDH5 Closed in the default model.

Genes: RDH11, DHRS9, RDH8, RDH10, RDH12, DHRS3, HSD17B6, RDH5, ADHFE1, SDR16C5, ADH6, ADH1A, ADH7, ADH1B, ADH5, ADH4, ADH1C, CYP26A1, PNPLA4, LIPE, PNPLA3, LIPG, AADAC, DAGLA, RBP4, CES5A, DAGLB, LIPC, CEL, CES3, CES2, PNLIP, PNPLA2, LIPF, PNLIPRP1, CES1, PNLIPRP3, PNLIPRP2, RPE65, RDH16, RLBP1, DHRS4, DHRS4L2, RBP3, CYP26B1, RBP2, RBP1, ALDH1A2, ALDH1A1, CYP1A2, CYP3A43, CYP2D6, CYP3A5, CYP2C18, CYP2E1, CYP2J2, CYP19A1, CYP1B1, CYP2C9, CYP2C8, CYP1A1, CYP4B1, CYP2U1, CYP3A4, CYP3A7, CYP2C19, CYP2S1, CYP4F11, CYP4Z1, CYP4F12, CYP4X1, CYP4F8, CYP2B6, CYP2F1, CYP2A13, CYP2A7, CYP2A6, GSTM1, UGT2B10, UGT2A3, UGT2B28, UGT3A1, UGT2B4, UGT1A6, UGT3A2, UGT2B7, UGT2A1, UGT2B15, UGT2B17, UGT2B11, UGT1A5, UGT1A9, UGT1A1, UGT1A8, UGT1A10, UGT1A3, UGT1A7, UGT1A4, BCO1